Novobiocin biosynthesis in Burkholderia pseudomallei BPC006
Subsystem of Path2Models BMID000000142601, a genome-scale metabolic model of Burkholderia pseudomallei BPC006. It holds 1 reaction and 6 genes.
The model assigns no subsystems; reactions are grouped by the KEGG pathway of their KEGG reaction, so a group may be only a fragment of its pathway. Arrows are two-way because the pipeline did not curate directions.

- 2-oxoglutarate + L-tyrosine zwitterion ⇌ 3-(4-hydroxyphenyl)pyruvate + L-glutamate in the intracellular. L-tyrosine:2-oxoglutarate aminotransferase (EC 2.6.1.1, 2.6.1.5, 2.6.1.57, 2.6.1.9), encoded by BPC006_I0572 or BPC006_I2060 or BPC006_I3776 or BPC006_II0482 or BPC006_II1132 or BPC006_II2922.

Genes: BPC006_I0572, BPC006_I2060, BPC006_I3776, BPC006_II0482, BPC006_II1132, BPC006_II2922